A KEGG organism pathway
Organism: Pseudomonas sp. HN11 (Prokaryotes > Bacteria > other Gammaproteobacteria > Pseudomonas)
Derived from the reference map by orthology, which does not show that the pathway is active here.
Only part of this genome's gene assignments is listed here.

Reactions
Pantetheine 4'-phosphate <=> Dephospho-CoA. ATP + Pantetheine 4'-phosphate <=> Diphosphate + Dephospho-CoA (R03035, EC 2.7.7.3). Catalysed by pantetheine-phosphate adenylyltransferase: coaD (LVW35_27080).
(R)-Pantoate + beta-Alanine => Pantothenate. ATP + (R)-Pantoate + beta-Alanine <=> AMP + Diphosphate + Pantothenate (R02473, EC 6.3.2.1). Catalysed by pantoate--beta-alanine ligase: panC (LVW35_24370).
Pantetheine 4'-phosphate <=> Dephospho-CoA. Dephospho-CoA + H2O <=> Pantetheine 4'-phosphate + AMP (R03036, EC 3.6.1.9). Catalysed by nucleoside triphosphate diphosphatase: mazG (LVW35_20770).
Pyruvate => (S)-2-Acetolactate. (S)-2-Acetolactate + CO2 <=> 2 Pyruvate (R00226, EC 2.2.1.6). Catalysed by acetolactate synthase I/III small subunit: ilvN (LVW35_24260).
5,6-Dihydrouracil <=> Uracil. 5,6-Dihydrouracil + NAD+ <=> Uracil + NADH + H+ (R00977, EC 1.3.1.1). Catalysed by dihydropyrimidine dehydrogenase (NAD+) subunit PreA: preA (LVW35_17715).

This pathway is Pantothenate and CoA biosynthesis - Pseudomonas sp. HN11.
KEGG pathway pshn00770
Class: Metabolism > Metabolism of cofactors and vitamins
